AGORA2 Escherichia coli MS 115 1: Pyruvate metabolism
Organism: Escherichia coli MS 115 1
34 reactions and 74 genes.

1. L-Citramalyl-CoA hydro-lyase (3SCITMCOAHL)
   (3S)-citramalyl-CoA(5-) <=> H2O + itaconyl-CoA(5-)  (cytosol)
   Genes: HMPREF9540_RS16645

2. aldehyde dehydrogenase (aminoacetaldehyde, nad[c]) (AACGLYDH), EC 1.2.1.3
   Aminoacetaldehyde + H2O + NAD+ <=> Glycine + 2 H+ + NADH  (cytosol)
   Genes: WP_000153502.1 or WP_000115945.1 or WP_001075690.1 or WP_001065570.1 or WP_000183978.1

3. (R)-Acetoin racemase (ACTNR)
   (R)-Acetoin <=> (S)-Acetoin  (cytosol)
   Genes: WP_000816280.1 or HMPREF9540_RS09055

4. 2-Oxogluterate synthase (AKGS), EC 1.2.4.2, 1.8.1.4, 2.3.1.61
   CO2 + NADH + Succinyl-CoA => 2-Oxoglutarate + CoA + NAD+  (cytosol)
   Genes: HMPREF9540_RS12965 or HMPREF9540_RS12960

5. alcohol dehydrogenase (glycerol) (ALCD19), EC 1.1.1.1
   D-Glyceraldehyde + H+ + NADH <=> Glycerol + NAD+  (cytosol)
   Genes: HMPREF9540_RS21125 or HMPREF9540_RS18685 or HMPREF9540_RS07365 or WP_001148851.1 or WP_001058802.1 or HMPREF9540_RS04265 or HMPREF9540_RS10840 or WP_000645212.1

6. Lactaldehyde Dehydrogenase (LCADi), EC 1.2.1.22
   H2O + (S)-lactaldehyde + NAD+ => 2 H+ + L-lactate + NADH  (cytosol)
   Genes: HMPREF9540_RS04270 or HMPREF9540_RS21625

7. S lactate acetaldehyde lyase formate forming (LACL)
   L-lactate => Acetaldehyde + Formate  (cytosol)
   Genes: HMPREF9540_RS14010

8. acetaldehyde dehydrogenase (acetylating) (ACALD), EC 1.2.1.10
   Acetaldehyde + CoA + NAD+ <=> Acetyl-CoA + H+ + NADH  (cytosol)
   Genes: HMPREF9540_RS00600 or WP_000044314.1 or HMPREF9540_RS07365 or WP_000044263.1

9. Acetyl-CoA:carbon-dioxide ligase (ADP-forming) (ACCOACL), EC 6.4.1.2
   Acetyl-CoA + Carboxybiotin-carboxyl-carrier protein => Holocarboxylase (biotin covalent bound to Lys residue of apoC) + Malonyl-CoA  (cytosol)
   Genes: HMPREF9540_RS05780 and HMPREF9540_RS12370

10. Pyruvate-flavodoxin oxidoreductase (EC 1.2.7.-) (POR4), EC 1.2.7.1
   Acetyl-CoA + CO2 + Reduced ferredoxin <=> CoA + Oxidized ferredoxin + H+ + Pyruvate  (cytosol)
   Genes: HMPREF9540_RS20100

11. 2-aceto-2-hydroxybutanoate synthase (ACHBS), EC 2.2.1.6
   2-Oxobutanoate + H+ + Pyruvate => (S)-2-Aceto-2-hydroxybutanoate + CO2  (cytosol)
   Genes: WP_000168461.1

12. 4-hydroxy-2-oxohexanoate pyruvate-lyase (propanal-forming) (HOHPL)
   Propanal + Pyruvate <=> 4-Hydroxy-2-oxohexanoate  (cytosol)
   Genes: HMPREF9540_RS18035 or WP_001013499.1 or WP_001013515.1 or HMPREF9540_RS22080

13. D-Lactate Dehydrogenase (LDH_D), EC 1.1.1.28
   D-lactate + NAD+ <=> H+ + NADH + Pyruvate  (cytosol)
   Genes: (WP_000097369.1 or HMPREF9540_RS18465 or HMPREF9540_RS20085) or (HMPREF9540_RS20085 or HMPREF9540_RS18465 or WP_000097369.1)

14. pyruvate formate lyase (PFL), EC 2.3.1.54
   CoA + Pyruvate => Acetyl-CoA + Formate  (cytosol)
   Genes: (HMPREF9540_RS25720 or HMPREF9540_RS18595 or HMPREF9540_RS01890 or HMPREF9540_RS21270 or HMPREF9540_RS19855) or (HMPREF9540_RS18600 or HMPREF9540_RS01885 or HMPREF9540_RS21275)

15. phosphotransacetylase (PTAr), EC 2.3.1.8
   Acetyl-CoA + phosphate <=> Acetyl phosphate + CoA  (cytosol)
   Genes: WP_000086718.1 or HMPREF9540_RS12275

16. acetate kinase (ACKr), EC 2.7.2.1
   Acetate + ATP <=> Acetyl phosphate + ADP  (cytosol)
   Genes: (WP_000095707.1 or HMPREF9540_RS19860 or HMPREF9540_RS12270) or HMPREF9540_RS19860

17. acylphosphatase (2) (ACYP_2), EC 3.6.1.7
   Acetyl phosphate + H2O => Acetate + H+ + phosphate  (cytosol)
   Genes: HMPREF9540_RS0123805

18. Pyrophosphate:acetate phosphotransferase (PPIACPT)
   Acetate + Diphosphate => Acetyl phosphate + phosphate  (cytosol)
   Genes: WP_000037998.1 or WP_000661619.1 or HMPREF9540_RS09725 or WP_000855382.1 or HMPREF9540_RS10830

19. Formate-hydrogen lyase (FHL), EC 1.2.1.2, 1.12.1.2
   Formate + H+ => CO2 + Hydrogen  (cytosol)

20. pyruvate oxidase (POX), EC 1.2.2.2
   H2O + Pyruvate + Ubiquinone-8 => Acetate + CO2 + Ubiquinol-8  (cytosol)
   Genes: HMPREF9540_RS01735

21. pyruvate oxidase (PYROX), EC 1.2.3.3
   H+ + O2 + phosphate + Pyruvate => Acetyl phosphate + CO2 + Hydrogen peroxide  (cytosol)
   Genes: WP_000815362.1

22. L-Lactate dehydrogenase, irreversible (L_LACD)
   2 Ferricytochrome c + L-lactate => 2 Ferrocytochrome C + 2 H+ + Pyruvate  (cytosol)
   Genes: HMPREF9540_RS07075 or HMPREF9540_RS11320

23. L-Lactate dehydrogenase (ubiquinone) (L_LACD2), EC 1.1.2.3
   L-lactate + Ubiquinone-8 => Pyruvate + Ubiquinol-8  (cytosol)
   Genes: HMPREF9540_RS07075 or HMPREF9540_RS11320

24. L-Lactate dehydrogenase (menaquinone) (L_LACD3), EC 1.1.2.3
   L-lactate + Menaquinone 8 => Menaquinol 8 + Pyruvate  (cytosol)
   Genes: HMPREF9540_RS07075 or HMPREF9540_RS11320

25. Lactaldehyde reductase (glycolaldehyde) (LCAR2)
   glycolaldehyde + H+ + NADH <=> 1,2-Ethanediol + NAD+  (cytosol)
   Genes: HMPREF9540_RS04845 or WP_000013603.1

26. Malic Enzyme (NADP) (ME2), EC 1.1.1.40
   L-malate + NADP+ => CO2 + NADPH + Pyruvate  (cytosol)
   Genes: HMPREF9540_RS00560

27. Dihydroxyacetone phosphotransferase (DHAPT), EC 2.7.1.121
   glycerone + Phosphoenolpyruvate => Dihydroxyacetone phosphate + Pyruvate  (cytosol)
   Genes: HMPREF9540_RS04650 or HMPREF9540_RS04650 or HMPREF9540_RS04650 or HMPREF9540_RS04645 or HMPREF9540_RS04650 or HMPREF9540_RS04640

28. Methylglyoxal Synthase (MGSA), EC 4.2.3.3
   Dihydroxyacetone phosphate => methylglyoxal + phosphate  (cytosol)
   Genes: WP_000424181.1 or HMPREF9540_RS02185

29. Lactoylglutathione Lyase (LGTHL), EC 4.4.1.5
   Reduced glutathione + methylglyoxal => (R)-S-lactoylglutathionate(1-)  (cytosol)
   Genes: WP_001237794.1 or HMPREF9540_RS14465

30. Hydroxyacylglutathione Hydrolase (GLYOX), EC 3.1.2.6
   H2O + (R)-S-lactoylglutathionate(1-) => Reduced glutathione + H+ + D-lactate  (cytosol)
   Genes: WP_001052721.1 or HMPREF9540_RS09815

31. D-Lactate dehydrogenase irreversible (D_LACD), EC 1.1.2.4, 1.1.2.5
   2 Ferricytochrome c + D-lactate => 2 Ferrocytochrome C + 2 H+ + Pyruvate  (cytosol)
   Genes: WP_000097369.1 or HMPREF9540_RS18465 or HMPREF9540_RS20085

32. D-lactate dehydrogenase (LDH_D2), EC 1.1.2.4
   D-lactate + Ubiquinone-8 => Pyruvate + Ubiquinol-8  (cytosol)
   Genes: WP_000097369.1 or HMPREF9540_RS18465 or HMPREF9540_RS20085

33. phosphoenolpyruvate carboxylase (PPC), EC 4.1.1.31
   CO2 + H2O + Phosphoenolpyruvate => H+ + Oxaloacetate + phosphate  (cytosol)
   Genes: WP_001005585.1 or HMPREF9540_RS18620

34. Pyrophosphate:oxaloacetate carboxy-lyase (transphosphorylating) (PPIOAACL)
   Oxaloacetate + Diphosphate => CO2 + Phosphoenolpyruvate + phosphate  (cytosol)
   Genes: WP_000122080.1 or HMPREF9540_RS01110

Genes: HMPREF9540_RS16645, WP_000153502.1, WP_000115945.1, WP_001075690.1, WP_001065570.1, WP_000183978.1, HMPREF9540_RS00600, WP_000044314.1, HMPREF9540_RS07365, WP_000044263.1, HMPREF9540_RS05780, HMPREF9540_RS12370, WP_000168461.1, WP_000095707.1, HMPREF9540_RS19860, HMPREF9540_RS12270, WP_000816280.1, HMPREF9540_RS09055, HMPREF9540_RS0123805, HMPREF9540_RS12965, HMPREF9540_RS12960, HMPREF9540_RS21125, HMPREF9540_RS18685, WP_001148851.1, WP_001058802.1, HMPREF9540_RS04265, HMPREF9540_RS10840, WP_000645212.1, HMPREF9540_RS04650, HMPREF9540_RS04645, HMPREF9540_RS04640, WP_000097369.1, HMPREF9540_RS18465, HMPREF9540_RS20085, WP_001052721.1, HMPREF9540_RS09815, HMPREF9540_RS18035, WP_001013499.1, WP_001013515.1, HMPREF9540_RS22080, HMPREF9540_RS14010, HMPREF9540_RS04270, HMPREF9540_RS21625, HMPREF9540_RS04845, WP_000013603.1, WP_001237794.1, HMPREF9540_RS14465, HMPREF9540_RS07075, HMPREF9540_RS11320, HMPREF9540_RS00560, WP_000424181.1, HMPREF9540_RS02185, HMPREF9540_RS25720, HMPREF9540_RS18595, HMPREF9540_RS01890, HMPREF9540_RS21270, HMPREF9540_RS19855, HMPREF9540_RS18600, HMPREF9540_RS01885, HMPREF9540_RS21275, HMPREF9540_RS20100, HMPREF9540_RS01735, WP_001005585.1, HMPREF9540_RS18620, WP_000037998.1, WP_000661619.1, HMPREF9540_RS09725, WP_000855382.1, HMPREF9540_RS10830, WP_000122080.1, HMPREF9540_RS01110, WP_000086718.1, HMPREF9540_RS12275, WP_000815362.1